# Carbon metabolism - Alkaliphilus metalliredigens
KEGG pathway amt01200
Organism: Alkaliphilus metalliredigens (Prokaryotes > Bacteria > Clostridia > Alkaliphilus)
Derived from the reference map by orthology, which does not show that the pathway is active here.
Class: Pathway map

Carbon metabolism is the most basic aspect of life. This map presents an overall view of central carbon metabolism, where the number of carbons is shown for each compound denoted by a circle, excluding a cofactor (CoA, CoM, THF, or THMPT) that is replaced by an asterisk. The map contains carbon utilization pathways of glycolysis (map00010), pentose phosphate pathway (map00030), and citrate cycle (map00020), and six known carbon fixation pathways (map00710 and map00720) as well as some pathways of methane metabolism (map00680). The six carbon fixation pathways are: (1) reductive pentose phosphate cycle (Calvin cycle) in plants and cyanobacteria that perform oxygenic photosynthesis, (2) reductive citrate cycle in photosynthetic green sulfur bacteria and some chemolithoautotrophs, (3) 3-hydroxypropionate bi-cycle in photosynthetic green nonsulfur bacteria, two variants of 4-hydroxybutyrate pathways in Crenarchaeota called (4) hydroxypropionate-hydroxybutyrate cycle and (5) dicarboxylate-hydroxybutyrate cycle, and (6) reductive acetyl-CoA pathway in methanogenic bacteria.

Pentose phosphate pathway (Pentose phosphate cycle) (module M00004, complete in this genome):
1) beta-D-Glucose 6-phosphate => D-Glucono-1,5-lactone 6-phosphate. beta-D-Glucose 6-phosphate + NADP+ <=> D-Glucono-1,5-lactone 6-phosphate + NADPH + H+ (R02736, EC 1.1.1.363, 1.1.1.49). Catalysed by glucose-6-phosphate 1-dehydrogenase: Amet_3468. Alternatively: beta-D-Glucose 6-phosphate + NAD+ <=> D-Glucono-1,5-lactone 6-phosphate + NADH + H+ (R10907, EC 1.1.1.363). Catalysed by glucose-6-phosphate 1-dehydrogenase: Amet_3468.
2) D-Glucono-1,5-lactone 6-phosphate => 6-Phospho-D-gluconate. D-Glucono-1,5-lactone 6-phosphate + H2O <=> 6-Phospho-D-gluconate (R02035, EC 3.1.1.31). Catalysed by 6-phosphogluconolactonase: Amet_3470.
3) 6-Phospho-D-gluconate => D-Ribulose 5-phosphate. 6-Phospho-D-gluconate + NADP+ <=> D-Ribulose 5-phosphate + CO2 + NADPH + H+ (R01528, EC 1.1.1.44). Catalysed by 6-phosphogluconate dehydrogenase: Amet_3469. Alternatively: 6-Phospho-D-gluconate + NAD+ <=> D-Ribulose 5-phosphate + CO2 + NADH + H+ (R10221, EC 1.1.1.343). Catalysed by 6-phosphogluconate dehydrogenase: Amet_3469.
4) D-Ribulose 5-phosphate <=> D-Xylulose 5-phosphate (R01529, EC 5.1.3.1). Catalysed by ribulose-phosphate 3-epimerase: Amet_2777.
5) From the product of step 3: D-Ribulose 5-phosphate <=> D-Ribose 5-phosphate. D-Ribose 5-phosphate <=> D-Ribulose 5-phosphate (R01056, EC 5.3.1.6). Catalysed by ribose 5-phosphate isomerase B: Amet_0338.
6) D-Ribose 5-phosphate + D-Xylulose 5-phosphate <=> Sedoheptulose 7-phosphate + D-Glyceraldehyde 3-phosphate. Sedoheptulose 7-phosphate + D-Glyceraldehyde 3-phosphate <=> D-Ribose 5-phosphate + D-Xylulose 5-phosphate (R01641, EC 2.2.1.1). Catalysed by transketolase: Amet_4648.
7) Sedoheptulose 7-phosphate + D-Glyceraldehyde 3-phosphate <=> D-Erythrose 4-phosphate + D-Fructose 6-phosphate (R08575, EC 2.2.1.2). Catalysed by transaldolase: Amet_0319.
8) D-Erythrose 4-phosphate + D-Xylulose 5-phosphate <=> D-Fructose 6-phosphate + D-Glyceraldehyde 3-phosphate. D-Fructose 6-phosphate + D-Glyceraldehyde 3-phosphate <=> D-Erythrose 4-phosphate + D-Xylulose 5-phosphate (R01067, EC 2.2.1.1). Catalysed by transketolase: Amet_4648.
9) D-Fructose 6-phosphate <=> alpha-D-Glucose 6-phosphate. alpha-D-Glucose 6-phosphate <=> D-Fructose 6-phosphate (R13199, EC 5.3.1.9). Catalysed by glucose-6-phosphate isomerase: Amet_1375.
10) alpha-D-Glucose 6-phosphate <=> beta-D-Glucose 6-phosphate (R02739, EC 5.3.1.9). Catalysed by glucose-6-phosphate isomerase: Amet_1375.

Glycolysis (Embden-Meyerhof pathway), glucose => pyruvate (module M00001, complete in this genome):
1) alpha-D-Glucose => alpha-D-Glucose 6-phosphate. ATP + alpha-D-Glucose <=> ADP + alpha-D-Glucose 6-phosphate (R01786, EC 2.7.1.2). Catalysed by glucokinase: Amet_4121.
2) alpha-D-Glucose 6-phosphate <=> D-Fructose 6-phosphate. Reaction R13199 (Amet_1375), as in step 9 of module M00004.
3) D-Fructose 6-phosphate => D-Fructose 1,6-bisphosphate. ATP + D-Fructose 6-phosphate <=> ADP + D-Fructose 1,6-bisphosphate (R00756, EC 2.7.1.11). Catalysed by 6-phosphofructokinase 1: Amet_4069.
4) D-Fructose 1,6-bisphosphate <=> Glycerone phosphate + D-Glyceraldehyde 3-phosphate (R01068, EC 4.1.2.13). Catalysed by fructose-bisphosphate aldolase, class II: Amet_3675.
5) Glycerone phosphate <=> D-Glyceraldehyde 3-phosphate. D-Glyceraldehyde 3-phosphate <=> Glycerone phosphate (R01015, EC 5.3.1.1). Catalysed by triosephosphate isomerase (TIM): Amet_3578.
6) D-Glyceraldehyde 3-phosphate <=> 3-Phospho-D-glyceroyl phosphate. D-Glyceraldehyde 3-phosphate + Orthophosphate + NAD+ <=> 3-Phospho-D-glyceroyl phosphate + NADH + H+ (R01061, EC 1.2.1.12). Catalysed by glyceraldehyde 3-phosphate dehydrogenase (phosphorylating): Amet_3580, Amet_3679.
7) 3-Phospho-D-glyceroyl phosphate <=> 3-Phospho-D-glycerate. ATP + 3-Phospho-D-glycerate <=> ADP + 3-Phospho-D-glyceroyl phosphate (R01512, EC 2.7.2.3). Catalysed by phosphoglycerate kinase: Amet_3579.
8) 3-Phospho-D-glycerate <=> 2-Phospho-D-glycerate. 2-Phospho-D-glycerate <=> 3-Phospho-D-glycerate (R01518, EC 5.4.2.12). Catalysed by 2,3-bisphosphoglycerate-independent phosphoglycerate mutase: Amet_3577.
9) 2-Phospho-D-glycerate <=> Phosphoenolpyruvate. 2-Phospho-D-glycerate <=> Phosphoenolpyruvate + H2O (R00658, EC 4.2.1.11). Catalysed by enolase 1/2/3: Amet_3576.
10) Phosphoenolpyruvate => Pyruvate. ATP + Pyruvate <=> ADP + Phosphoenolpyruvate (R00200, EC 2.7.1.40). Catalysed by pyruvate kinase: Amet_4068.

Glycine cleavage system (module M00621, complete in this genome):
1) Glycine + Lipoylprotein <=> [Protein]-S8-aminomethyldihydrolipoyllysine + CO2 (R03425, EC 1.4.4.2). Catalysed by glycine cleavage system P protein (glycine dehydrogenase) subunit 1: Amet_0015, Amet_1356; glycine cleavage system P protein (glycine dehydrogenase) subunit 2: Amet_0016, Amet_1357.
2) [Protein]-S8-aminomethyldihydrolipoyllysine + Tetrahydrofolate <=> Dihydrolipoylprotein + 5,10-Methylenetetrahydrofolate + Ammonia (R04125, EC 2.1.2.10). Catalysed by glycine cleavage system T protein (aminomethyltransferase): Amet_1354.
3) Dihydrolipoylprotein => Lipoylprotein. Dihydrolipoylprotein + NAD+ <=> Lipoylprotein + NADH + H+ (R03815, EC 1.8.1.4). Catalysed by dihydrolipoyl dehydrogenase: Amet_1254, Amet_2023.
4) From the substrate of step 2: Glycine + Tetrahydrofolate => Ammonia + 5,10-Methylenetetrahydrofolate. Glycine + Tetrahydrofolate + NAD+ <=> 5,10-Methylenetetrahydrofolate + Ammonia + CO2 + NADH + H+ (R01221, EC 1.4.1.27). Catalysed by glycine cleavage system P protein (glycine dehydrogenase) subunit 1: Amet_0015, Amet_1356; glycine cleavage system P protein (glycine dehydrogenase) subunit 2: Amet_0016, Amet_1357; dihydrolipoyl dehydrogenase: Amet_1254, Amet_2023; glycine cleavage system T protein (aminomethyltransferase): Amet_1354; glycine cleavage system H protein: Amet_1355, Amet_2029.

Pyruvate oxidation, pyruvate => acetyl-CoA (module M00307, complete in this genome):
1) Pyruvate + Thiamin diphosphate => 2-(alpha-Hydroxyethyl)thiamine diphosphate. Pyruvate + Thiamin diphosphate <=> 2-(alpha-Hydroxyethyl)thiamine diphosphate + CO2 (R00014, EC 1.2.4.1). Catalysed by pyruvate dehydrogenase E1 component subunit alpha: Amet_1251; pyruvate dehydrogenase E1 component subunit beta: Amet_1252.
2) 2-(alpha-Hydroxyethyl)thiamine diphosphate + Enzyme N6-(lipoyl)lysine <=> [Dihydrolipoyllysine-residue acetyltransferase] S-acetyldihydrolipoyllysine + Thiamin diphosphate (R03270, EC 1.2.4.1). Catalysed by pyruvate dehydrogenase E1 component subunit alpha: Amet_1251; pyruvate dehydrogenase E1 component subunit beta: Amet_1252.
3) [Dihydrolipoyllysine-residue acetyltransferase] S-acetyldihydrolipoyllysine => Acetyl-CoA + Enzyme N6-(dihydrolipoyl)lysine. Acetyl-CoA + Enzyme N6-(dihydrolipoyl)lysine <=> CoA + [Dihydrolipoyllysine-residue acetyltransferase] S-acetyldihydrolipoyllysine (R02569, EC 2.3.1.12). Catalysed by pyruvate dehydrogenase E2 component (dihydrolipoyllysine-residue acetyltransferase): Amet_1253.
- Alternative to steps 1-3: Pyruvate => Acetyl-CoA. Pyruvate + CoA + NAD+ <=> Acetyl-CoA + CO2 + NADH + H+ (R00209, EC 1.2.1.104). Catalysed by pyruvate dehydrogenase E1 component subunit alpha: Amet_1251; pyruvate dehydrogenase E1 component subunit beta: Amet_1252; dihydrolipoyl dehydrogenase: Amet_1254, Amet_2023; pyruvate dehydrogenase E2 component (dihydrolipoyllysine-residue acetyltransferase): Amet_1253. Alternatively: 2 Reduced ferredoxin + Acetyl-CoA + CO2 + 2 H+ <=> 2 Oxidized ferredoxin + Pyruvate + CoA (R01196, EC 1.2.7.1, 1.2.7.11). Catalysed by 2-oxoglutarate/2-oxoacid ferredoxin oxidoreductase subunit alpha: Amet_1199, Amet_1213, Amet_2634, Amet_4305, Amet_4429; 2-oxoglutarate/2-oxoacid ferredoxin oxidoreductase subunit beta: Amet_1198, Amet_1212, Amet_2633, Amet_4304, Amet_4428; pyruvate-ferredoxin/flavodoxin oxidoreductase: Amet_1676, Amet_4657. Alternatively: Pyruvate + CoA + Oxidized flavodoxin <=> Acetyl-CoA + CO2 + Reduced flavodoxin (R10866, EC 1.2.8.1). Catalysed by pyruvate-ferredoxin/flavodoxin oxidoreductase: Amet_1676, Amet_4657.
4) Enzyme N6-(dihydrolipoyl)lysine => Enzyme N6-(lipoyl)lysine. Enzyme N6-(dihydrolipoyl)lysine + NAD+ <=> Enzyme N6-(lipoyl)lysine + NADH + H+ (R07618, EC 1.8.1.4). Catalysed by dihydrolipoyl dehydrogenase: Amet_1254, Amet_2023.

Cysteine biosynthesis, serine => cysteine (module M00021, complete in this genome):
1) L-Serine => O-Acetyl-L-serine. L-Serine + Acetyl-CoA <=> O-Acetyl-L-serine + CoA (R00586, EC 2.3.1.30). Catalysed by serine O-acetyltransferase: Amet_4502.
2) O-Acetyl-L-serine + Hydrogen sulfide => L-Cysteine. O-Acetyl-L-serine + Hydrogen sulfide <=> L-Cysteine + Acetate (R00897, EC 2.5.1.47). Catalysed by cysteine synthase: Amet_0056, Amet_2233, Amet_4112.

Phosphate acetyltransferase-acetate kinase pathway, acetyl-CoA => acetate (module M00579, complete in this genome):
1) Acetyl-CoA <=> Acetyl phosphate. Acetyl-CoA + Orthophosphate <=> CoA + Acetyl phosphate (R00230, EC 2.3.1.8). Catalysed by putative phosphotransacetylase: Amet_2898, Amet_3823.
2) Acetyl phosphate <=> Acetate. ATP + Acetate <=> ADP + Acetyl phosphate (R00315, EC 2.7.2.1). Catalysed by acetate kinase: Amet_2763.

Reductive pentose phosphate cycle (Calvin cycle) (module M00165, partly present):
1) CO2 + D-Ribulose 1,5-bisphosphate => 3-Phospho-D-glycerate. Reaction R00024. No gene is listed for this step.
2) 3-Phospho-D-glycerate <=> 3-Phospho-D-glyceroyl phosphate. Reaction R01512 (Amet_3579), as in step 7 of module M00001.
3) 3-Phospho-D-glyceroyl phosphate <=> D-Glyceraldehyde 3-phosphate. Reaction R01061 (Amet_3580, Amet_3679), as in step 6 of module M00001.
4) D-Glyceraldehyde 3-phosphate <=> Glycerone phosphate. Reaction R01015 (Amet_3578), as in step 5 of module M00001.
5) D-Glyceraldehyde 3-phosphate + Glycerone phosphate <=> D-Fructose 1,6-bisphosphate. Reaction R01068 (Amet_3675), as in step 4 of module M00001.
6) D-Fructose 1,6-bisphosphate => D-Fructose 6-phosphate. D-Fructose 1,6-bisphosphate + H2O <=> D-Fructose 6-phosphate + Orthophosphate (R00762, EC 3.1.3.11). Catalysed by fructose-1,6-bisphosphatase II: Amet_0321, Amet_0322.
7) D-Fructose 6-phosphate + D-Glyceraldehyde 3-phosphate <=> D-Erythrose 4-phosphate + D-Xylulose 5-phosphate. Reaction R01067 (Amet_4648), as in step 8 of module M00004.
8) D-Erythrose 4-phosphate + Glycerone phosphate => Sedoheptulose 1,7-bisphosphate. Sedoheptulose 1,7-bisphosphate <=> Glycerone phosphate + D-Erythrose 4-phosphate (R01829, EC 4.1.2.13). Catalysed by fructose-bisphosphate aldolase, class II: Amet_3675.
9) From the product of step 7: D-Erythrose 4-phosphate + D-Fructose 6-phosphate <=> Sedoheptulose 7-phosphate + D-Glyceraldehyde 3-phosphate. Reaction R08575 (Amet_0319), as in step 7 of module M00004.
10) From the product of step 8: Sedoheptulose 1,7-bisphosphate => Sedoheptulose 7-phosphate. Reaction R01845. No gene is listed for this step.
11) Sedoheptulose 7-phosphate + D-Glyceraldehyde 3-phosphate <=> D-Ribose 5-phosphate + D-Xylulose 5-phosphate. Reaction R01641 (Amet_4648), as in step 6 of module M00004.
12) D-Ribose 5-phosphate <=> D-Ribulose 5-phosphate. Reaction R01056 (Amet_0338), as in step 5 of module M00004.
13) From the product of step 11: D-Xylulose 5-phosphate <=> D-Ribulose 5-phosphate. Reaction R01529 (Amet_2777), as in step 4 of module M00004.
14) D-Ribulose 5-phosphate => D-Ribulose 1,5-bisphosphate. Reaction R01523. No gene is listed for this step.

Reductive acetyl-CoA pathway (Wood-Ljungdahl pathway) (module M00377, partly present):
1) CO2 <=> CO. CO + H2O + 2 Oxidized ferredoxin <=> CO2 + 2 Reduced ferredoxin + 2 H+ (R07157, EC 1.2.7.4). Catalysed by anaerobic carbon-monoxide dehydrogenase iron sulfur subunit: Amet_3158, Amet_3765; anaerobic carbon-monoxide dehydrogenase catalytic subunit: Amet_1177, Amet_2016, Amet_3764.
2) From the substrate of step 1: CO2 => Formate. Reaction R00134 or R12754. No gene is listed for this step.
3) Formate + Tetrahydrofolate => 10-Formyltetrahydrofolate. Tetrahydrofolate + Formate + ATP <=> ADP + Orthophosphate + 10-Formyltetrahydrofolate (R00943, EC 6.3.4.3). Catalysed by formate--tetrahydrofolate ligase: Amet_2018, Amet_4585.
4) 10-Formyltetrahydrofolate => 5,10-Methenyltetrahydrofolate. 5,10-Methenyltetrahydrofolate + H2O <=> 10-Formyltetrahydrofolate + H+ (R01655, EC 3.5.4.9). Catalysed by methylenetetrahydrofolate dehydrogenase (NADP+) / methenyltetrahydrofolate cyclohydrolase: Amet_2020; methenyltetrahydrofolate cyclohydrolase: Amet_2019, Amet_4589.
5) 5,10-Methenyltetrahydrofolate => 5,10-Methylenetetrahydrofolate. 5,10-Methylenetetrahydrofolate + NADP+ <=> 5,10-Methenyltetrahydrofolate + NADPH (R01220, EC 1.5.1.5). Catalysed by methylenetetrahydrofolate dehydrogenase (NADP+) / methenyltetrahydrofolate cyclohydrolase: Amet_2020.
6) 5,10-Methylenetetrahydrofolate => 5-Methyltetrahydrofolate. 5-Methyltetrahydrofolate + NAD+ <=> 5,10-Methylenetetrahydrofolate + NADH + H+ (R07168, EC 1.5.1.54). Catalysed by methylenetetrahydrofolate reductase (NADH): Amet_2022, Amet_3375.
7) CO + 5-Methyltetrahydrofolate => Tetrahydrofolate + Acetyl-CoA. 5-Methyltetrahydrofolate + Co(I) corrinoid protein + H+ <=> Methyl-Co(III) corrinoid protein + Tetrahydrofolate (R02289, EC 2.1.1.258). Catalysed by 5-methyltetrahydrofolate corrinoid/iron sulfur protein methyltransferase: Amet_2027, Amet_2085, Amet_2092. Then: Acetyl-CoA + Co(I) corrinoid protein + H+ <=> CO + Methyl-Co(III) corrinoid protein + CoA (R08433, EC 2.3.1.169). Catalysed by acetyl-CoA synthase: Amet_2028. Alternatively: Tetrahydrofolate + Acetyl-CoA <=> 5-Methyltetrahydrofolate + CoA + CO (R10243, EC 2.1.1.258, 2.3.1.169). Catalysed by acetyl-CoA decarbonylase/synthase, CODH/ACS complex subunit delta: Amet_2025; acetyl-CoA decarbonylase/synthase, CODH/ACS complex subunit gamma: Amet_2026; acetyl-CoA synthase: Amet_2028; 5-methyltetrahydrofolate corrinoid/iron sulfur protein methyltransferase: Amet_2027, Amet_2085, Amet_2092.

Semi-phosphorylative Entner-Doudoroff pathway, gluconate => glycerate-3P (module M00308, partly present):
1) D-Gluconic acid => 2-Dehydro-3-deoxy-D-gluconate. Reaction R01538. No gene is listed for this step.
2) 2-Dehydro-3-deoxy-D-gluconate => 2-Dehydro-3-deoxy-6-phospho-D-gluconate. ATP + 2-Dehydro-3-deoxy-D-gluconate <=> ADP + 2-Dehydro-3-deoxy-6-phospho-D-gluconate (R01541, EC 2.7.1.45). Catalysed by 2-dehydro-3-deoxygluconokinase: Amet_1262.
3) 2-Dehydro-3-deoxy-6-phospho-D-gluconate <=> D-Glyceraldehyde 3-phosphate + Pyruvate (R05605, EC 4.1.2.14). Catalysed by 2-dehydro-3-deoxyphosphogluconate aldolase / (4S)-4-hydroxy-2-oxoglutarate aldolase: Amet_1261.
4) D-Glyceraldehyde 3-phosphate <=> 3-Phospho-D-glyceroyl phosphate. Reaction R01061 (Amet_3580, Amet_3679), as in step 6 of module M00001.
5) 3-Phospho-D-glyceroyl phosphate <=> 3-Phospho-D-glycerate. Reaction R01512 (Amet_3579), as in step 7 of module M00001.

Serine biosynthesis, glycerate-3P => serine (module M00020, partly present):
1) 3-Phospho-D-glycerate => 3-Phosphonooxypyruvate. 3-Phospho-D-glycerate + NAD+ <=> 3-Phosphonooxypyruvate + NADH + H+ (R01513, EC 1.1.1.95). Catalysed by D-3-phosphoglycerate dehydrogenase / 2-oxoglutarate reductase: Amet_3604, Amet_4275.
2) 3-Phosphonooxypyruvate => O-Phospho-L-serine. Reaction R04173. No gene is listed for this step.
3) O-Phospho-L-serine => L-Serine. O-Phospho-L-serine + H2O <=> L-Serine + Orthophosphate (R00582, EC 3.1.3.3). Catalysed by phosphoserine phosphatase: Amet_2262; phosphoserine phosphatase: Amet_2630.

Citrate cycle, first carbon oxidation, oxaloacetate => 2-oxoglutarate (module M00010, partly present):
1) Oxaloacetate + Acetyl-CoA <=> Citrate. Reaction R00351. No gene is listed for this step.
2) Citrate => Isocitrate. Citrate <=> cis-Aconitate + H2O (R01325, EC 4.2.1.3). Catalysed by aconitate hydratase A / 2-methylisocitrate dehydratase: Amet_1320. Then: Isocitrate <=> cis-Aconitate + H2O (R01900, EC 4.2.1.3). Catalysed by aconitate hydratase A / 2-methylisocitrate dehydratase: Amet_1320. Alternatively: Citrate <=> Isocitrate (R01324, EC 4.2.1.3). Catalysed by aconitate hydratase A / 2-methylisocitrate dehydratase: Amet_1320.
3) Isocitrate <=> 2-Oxoglutarate. Isocitrate + NAD+ <=> 2-Oxoglutarate + CO2 + NADH + H+ (R00709, EC 1.1.1.41). Catalysed by isocitrate dehydrogenase (NAD+): Amet_1319.

Propanoyl-CoA metabolism, propanoyl-CoA => succinyl-CoA (module M00741, partly present):
1) Propanoyl-CoA => (S)-Methylmalonyl-CoA. Reaction R01859. No gene is listed for this step.
2) (S)-Methylmalonyl-CoA => (R)-Methylmalonyl-CoA. (R)-Methylmalonyl-CoA <=> (S)-Methylmalonyl-CoA (R02765, EC 5.1.99.1). Catalysed by methylmalonyl-CoA/ethylmalonyl-CoA epimerase: Amet_4539.
3) (R)-Methylmalonyl-CoA <=> Succinyl-CoA (R00833, EC 5.4.99.2). Catalysed by methylmalonyl-CoA mutase, N-terminal domain: Amet_4542; methylmalonyl-CoA mutase, C-terminal domain: Amet_4541.

Further reactions:
- Fumarate <=> (S)-Malate. (S)-Malate <=> Fumarate + H2O (R01082, EC 4.2.1.2). Catalysed by fumarate hydratase subunit alpha: Amet_3413; fumarate hydratase subunit beta: Amet_3412.
- Acetoacetyl-CoA <=> Acetyl-CoA. 2 Acetyl-CoA <=> CoA + Acetoacetyl-CoA (R00238, EC 2.3.1.9). Catalysed by acetyl-CoA C-acetyltransferase: Amet_4630.
- Succinate <=> Succinyl-CoA. ATP + Succinate + CoA <=> ADP + Orthophosphate + Succinyl-CoA (R00405, EC 6.2.1.5). Catalysed by succinyl-CoA synthetase alpha subunit: Amet_0485; succinyl-CoA synthetase beta subunit: Amet_0484.
- (R)-3-Hydroxybutanoyl-CoA <=> Crotonoyl-CoA. (R)-3-Hydroxybutanoyl-CoA <=> Crotonoyl-CoA + H2O (R03027, EC 4.2.1.55). Catalysed by 3-hydroxybutyryl-CoA dehydratase: Amet_3092.
- (2S)-Ethylmalonyl-CoA <=> (2R)-Ethylmalonyl-CoA (R09979, EC 5.1.99.1). Catalysed by methylmalonyl-CoA/ethylmalonyl-CoA epimerase: Amet_4539.
- Pyruvate => Phosphoenolpyruvate. ATP + Pyruvate + Orthophosphate <=> AMP + Phosphoenolpyruvate + Diphosphate (R00206, EC 2.7.9.1). Catalysed by pyruvate, orthophosphate dikinase: Amet_3019.
- Pyruvate => Oxaloacetate. ATP + Pyruvate + HCO3- <=> ADP + Orthophosphate + Oxaloacetate (R00344, EC 6.4.1.1). Catalysed by pyruvate carboxylase: Amet_0579.
- Succinyl-CoA <=> 2-Oxoglutarate. 2 Reduced ferredoxin + Succinyl-CoA + CO2 + 2 H+ <=> 2 Oxidized ferredoxin + 2-Oxoglutarate + CoA (R01197, EC 1.2.7.11, 1.2.7.3). Catalysed by 2-oxoglutarate/2-oxoacid ferredoxin oxidoreductase subunit alpha: Amet_1199, Amet_1213, Amet_2634, Amet_4305, Amet_4429; 2-oxoglutarate/2-oxoacid ferredoxin oxidoreductase subunit beta: Amet_1198, Amet_1212, Amet_2633, Amet_4304, Amet_4428; 2-oxoglutarate ferredoxin oxidoreductase subunit delta: Amet_2635, Amet_4306, Amet_4430; 2-oxoglutarate ferredoxin oxidoreductase subunit gamma: Amet_2632, Amet_4303, Amet_4427.
- Hydrogen peroxide => Oxygen. 2 Hydrogen peroxide <=> Oxygen + 2 H2O (R00009, EC 1.11.1.6). Catalysed by catalase: Amet_0511.
- Glycine => L-Serine. 5,10-Methylenetetrahydrofolate + Glycine + H2O <=> Tetrahydrofolate + L-Serine (R00945, EC 2.1.2.1). Catalysed by glycine hydroxymethyltransferase: Amet_2365, Amet_3116.
- Hydroxypyruvate => D-Glycerate. D-Glycerate + NAD+ <=> Hydroxypyruvate + NADH + H+ (R01388, EC 1.1.1.29). Catalysed by glycerate dehydrogenase: Amet_2953.
- D-Glycerate => 2-Phospho-D-glycerate. D-Glycerate + ATP <=> 2-Phospho-D-glycerate + ADP (R08572, EC 2.7.1.165). Catalysed by glycerate 2-kinase: Amet_0678.
- (S)-Malate <=> Pyruvate. (S)-Malate + NAD+ <=> Pyruvate + CO2 + NADH + H+ (R00214, EC 1.1.1.38). Catalysed by malate dehydrogenase (oxaloacetate-decarboxylating): Amet_1304, Amet_2965, Amet_3229.
- CO2 <=> Formylmethanofuran. Formylmethanofuran + 2 Oxidized ferredoxin + H2O <=> Methanofuran + 2 Reduced ferredoxin + CO2 + 2 H+ (R03015, EC 1.2.7.12). Catalysed by formylmethanofuran dehydrogenase subunit E: Amet_1509.
- Acetyl-CoA => 5-Methyl-5,6,7,8-tetrahydromethanopterin. Acetyl-CoA + 5,6,7,8-Tetrahydromethanopterin <=> CoA + 5-Methyl-5,6,7,8-tetrahydromethanopterin + CO (R09096). Catalysed by acetyl-CoA decarbonylase/synthase, CODH/ACS complex subunit delta: Amet_2025; acetyl-CoA decarbonylase/synthase, CODH/ACS complex subunit gamma: Amet_2026.
- Propanoyl-CoA => Propenoyl-CoA. Electron-transferring flavoprotein + Propanoyl-CoA <=> Reduced electron-transferring flavoprotein + Propenoyl-CoA (R04432, EC 1.3.8.1). Catalysed by butyryl-CoA dehydrogenase: Amet_3091.
- CO => Acetyl-CoA. Acetyl-CoA + Tetrahydrosarcinapterin <=> CoA + 5-Methyl-H4SPT + CO (R10219). Catalysed by acetyl-CoA decarbonylase/synthase, CODH/ACS complex subunit delta: Amet_2025; acetyl-CoA decarbonylase/synthase, CODH/ACS complex subunit gamma: Amet_2026.
- D-Ribose 5-phosphate <=> 5-Phospho-alpha-D-ribose 1-diphosphate. ATP + D-Ribose 5-phosphate <=> AMP + 5-Phospho-alpha-D-ribose 1-diphosphate (R01049, EC 2.7.6.1). Catalysed by ribose-phosphate pyrophosphokinase: Amet_0157.
- L-Glutamate => L-threo-3-Methylaspartate. L-threo-3-Methylaspartate <=> L-Glutamate (R00262, EC 5.4.99.1). Catalysed by methylaspartate mutase sigma subunit: Amet_3416; methylaspartate mutase epsilon subunit: Amet_3415.
- L-threo-3-Methylaspartate => Mesaconate. L-threo-3-Methylaspartate <=> Mesaconate + Ammonia (R03696, EC 4.3.1.2). Catalysed by methylaspartate ammonia-lyase: Amet_3414.
- (Z)-But-2-ene-1,2,3-tricarboxylate <=> (2S,3R)-3-Hydroxybutane-1,2,3-tricarboxylate. (2S,3R)-3-Hydroxybutane-1,2,3-tricarboxylate <=> (Z)-But-2-ene-1,2,3-tricarboxylate + H2O (R04425, EC 4.2.1.99). Catalysed by aconitate hydratase A / 2-methylisocitrate dehydratase: Amet_1320.
- D-Glyceraldehyde => D-Glycerate. D-Glyceraldehyde + H2O + Oxidized ferredoxin <=> D-Glycerate + H+ + Reduced ferredoxin (R08571, EC 1.2.7.5). Catalysed by aldehyde:ferredoxin oxidoreductase: Amet_0699, Amet_3157, Amet_4643.
- Butanoyl-CoA => Crotonoyl-CoA. Butanoyl-CoA + FAD <=> FADH2 + Crotonoyl-CoA (R01175, EC 1.3.8.1). Catalysed by butyryl-CoA dehydrogenase: Amet_3091.
- (S)-3-Hydroxybutanoyl-CoA <=> Acetoacetyl-CoA. (S)-3-Hydroxybutanoyl-CoA + NADP+ <=> Acetoacetyl-CoA + NADPH + H+ (R01976, EC 1.1.1.157). Catalysed by 3-hydroxybutyryl-CoA dehydrogenase: Amet_4523.
- 2-Oxoglutarate => Succinyl-CoA. 2-Oxoglutarate + CoA + NAD+ <=> Succinyl-CoA + CO2 + NADH + H+ (R08549, EC 1.2.1.105). Catalysed by dihydrolipoyl dehydrogenase: Amet_1254, Amet_2023.
- alpha-D-Glucose 6-phosphate <=> beta-D-Fructose 6-phosphate (R02740, EC 5.3.1.9). Catalysed by glucose-6-phosphate isomerase: Amet_1375.
- L-Serine => Ammonia + Pyruvate. L-Serine <=> Pyruvate + Ammonia (R00220, EC 4.3.1.17, 4.3.1.19). Catalysed by L-serine dehydratase: Amet_2317, Amet_2318; threonine dehydratase: Amet_0540, Amet_3404.
- Ammonia => Carbamoyl phosphate. ATP + Ammonia + HCO3- <=> ADP + Carbamoyl phosphate + H2O (R00150, EC 2.7.2.2). Catalysed by carbamate kinase: Amet_4607.
- Formylmethanofuran => Formate. Formylmethanofuran + H2O <=> Formate + Methanofuran (R08060, EC 1.2.7.12). Catalysed by formylmethanofuran dehydrogenase subunit E: Amet_1509.
- Formate => CO2. Formate + NAD+ <=> H+ + CO2 + NADH (R00519, EC 1.17.1.9). Catalysed by formate dehydrogenase major subunit: Amet_4098.

Modules complete in this genome:
- Cysteine biosynthesis, serine => cysteine (M00021)
- Glycolysis, core module involving three-carbon compounds (M00002)
- Pentose phosphate pathway (Pentose phosphate cycle) (M00004)
- PRPP biosynthesis, ribose-5P => PRPP (M00005)
- Pentose phosphate pathway, oxidative phase, glucose-6P => ribulose-5P (M00006)
- Glycolysis (Embden-Meyerhof pathway), glucose => pyruvate (M00001)
- Pentose phosphate pathway, non-oxidative phase, fructose-6P => ribose-5P (M00007)
- Glycine cleavage system (M00621)
- Phosphate acetyltransferase-acetate kinase pathway, acetyl-CoA => acetate (M00579)
- Pyruvate oxidation, pyruvate => acetyl-CoA (M00307)
